One subsystem of KBase model GCF_000227745.2, a genome-scale metabolic model of Thiocystis violascens DSM 198: 11 reactions and 10 genes.
The model file names no subsystems; reactions are grouped by the subsystem or pathway that their identifiers have in BiGG, VMH, KEGG or MetaCyc, so a group may be only a fragment of its pathway.

- NAD + L-Malate <=> NADH + Oxaloacetate + H+ in the cytosol. (S)-malate:NAD+ oxidoreductase (EC 1.1.1.299, 1.1.1.37), encoded by THIVI_RS13825.
- H2O + Acetyl-CoA + Oxaloacetate => CoA + H+ + Citrate in the cytosol. acetyl-CoA:oxaloacetate C-acetyltransferase (thioester-hydrolysing) (EC 2.3.3.1, 2.3.3.16, 2.3.3.3), encoded by THIVI_RS02530 and THIVI_RS13830.
- Citrate <=> H2O + cis-Aconitate in the cytosol. citrate hydro-lyase (cis-aconitate-forming) (EC 4.2.1.3, 4.2.1.4), encoded by THIVI_RS09160.
- Isocitrate <=> H2O + cis-Aconitate in the cytosol. isocitrate hydro-lyase (cis-aconitate-forming) (EC 4.2.1.3), encoded by THIVI_RS09160.
- ATP + CoA + Succinate <=> ADP + Phosphate + Succinyl-CoA in the cytosol. Succinate:CoA ligase (ADP-forming) (EC 6.2.1.5), encoded by THIVI_RS16280 and THIVI_RS16275.
- Succinyl-CoA + Dihydrolipoamide <=> CoA + S-Succinyldihydrolipoamide in the cytosol. succinyl-CoA:enzyme N6-(dihydrolipoyl)lysine S-succinyltransferase (EC 2.3.1.61), encoded by THIVI_RS18645.
- Lipoamide + 3-Carboxy-1-hydroxypropyl-ThPP <=> TPP + S-Succinyldihydrolipoamide in the cytosol. 3-Carboxy-1-hydroxypropyl-ThPP:lipoamde (EC 1.2.4.2), encoded by THIVI_RS18650.
- 2-Oxoglutarate + TPP + H+ => CO2 + 3-Carboxy-1-hydroxypropyl-ThPP in the cytosol. 2-Oxoglutarate:Thiamin diphosphate 2-oxidoreductase(decarboxylating (EC 1.2.4.2), encoded by THIVI_RS18650.
- L-Malate <=> H2O + Fumarate in the cytosol. (S)-malate hydro-lyase (fumarate-forming) (EC 4.2.1.2), encoded by THIVI_RS21880.
- NADP + Isocitrate <=> NADPH + H+ + Oxalosuccinate in the cytosol. Isocitrate:NADP+ oxidoreductase (decarboxylating) (EC 1.1.1.42), encoded by THIVI_RS22100.
- H+ + Oxalosuccinate => CO2 + 2-Oxoglutarate in the cytosol. oxalosuccinate carboxy-lyase (2-oxoglutarate-forming) (EC 1.1.1.42, 4.1.1.-), encoded by THIVI_RS22100.

Genes: THIVI_RS22100, THIVI_RS18650, THIVI_RS18645, THIVI_RS13825, THIVI_RS16280, THIVI_RS16275, THIVI_RS21880, THIVI_RS09160, THIVI_RS02530, THIVI_RS13830

Subsystem: Citrate cycle (TCA cycle)